# Cardiolipin Biosynthesis CL(i-13:0/i-20:0/i-17:0/a-21:0) (SMP0059711, PW060654)

Organism: Homo sapiens
Category: Disease

## Summary
Cardiolipin (CL) is an important component of the inner mitochondrial membrane where it constitutes about 20% of the total lipid composition. It is essential for the optimal function of numerous enzymes that are involved in mitochondrial energy metabolism. (Wikipedia) Cardiolipin biosynthesis occurs mainly in the mitochondria, but there also exists an alternative synthesis route for CDP-diacylglycerol that takes place in the endoplasmic reticulum. This second route may supplement this pathway. All membrane-localized enzymes are coloured dark green in the image. First, dihydroxyacetone phosphate (or glycerone phosphate) from glycolysis is used by the cytosolic enzyme glycerol-3-phosphate dehydrogenase [NAD(+)] to synthesize sn-glycerol 3-phosphate. Second, the mitochondrial outer membrane enzyme glycerol-3-phosphate acyltransferase esterifies an acyl-group to the sn-1 position of sn-glycerol 3-phosphate to form 1-acyl-sn-glycerol 3-phosphate (lysophosphatidic acid or LPA). Third, the enzyme 1-acyl-sn-glycerol-3-phosphate acyltransferase converts LPA into phosphatidic acid (PA or 1,2-diacyl-sn-glycerol 3-phosphate) by esterifying an acyl-group to the sn-2 position of the glycerol backbone. PA is then transferred to the inner mitochondrial membrane to continue cardiolipin synthesis. Fourth, magnesium-dependent phosphatidate cytidylyltransferase catalyzes the conversion of PA into CDP-diacylglycerol. Fifth, CDP-diacylglycerol--glycerol-3-phosphate 3-phosphatidyltransferase synthesizes phosphatidylglycerophosphate (PGP). Sixth, phosphatidylglycerophosphatase and protein-tyrosine phosphatase dephosphorylates PGP to form phosphatidylglycerol (PG). Last, cardiolipin synthase catalyzes the synthesis of cardiolipin by transferring a phosphatidyl group from a second CDP-diacylglycerol to PG. It requires a divalent metal cation cofactor. Newly synthesized cardiolipins undergo remodeling, a process carried out by the enzyme tafazzin. A mutated tafazzin gene disrupts this post-synthetic remodeling and causes Barth syndrome (BTHS), an X-linked human disease (PMID: 16973164). BTHS patients seem to lack acyl specificity and consequently, many potential cardiolipin species can exist (PMID: 16226238).

## Reactions
1. NADH + Dihydroxyacetone phosphate + Hydrogen Ion => NAD + Glycerol 3-phosphate; catalysed by Glycerol-3-phosphate dehydrogenase [NAD(+)], cytoplasmic (GPD1)
2. Isotridecanoyl-CoA + Glycerol 3-phosphate => Coenzyme A + LPA(i-13:0/0:0); catalysed by Glycerol-3-phosphate acyltransferase 1, mitochondrial (GPAM)
3. LPA(i-13:0/0:0) + Isoeicosanoyl-CoA => Coenzyme A + PA(i-13:0/i-20:0); catalysed by 1-acyl-sn-glycerol-3-phosphate acyltransferase epsilon (AGPAT5)
4. Cytidine triphosphate + PA(i-13:0/i-20:0) => CDP-DG(i-13:0/i-20:0) + Pyrophosphate; catalysed by Phosphatidate cytidylyltransferase 2 (CDS2); EC 2.7.7.41
5. CDP-DG(i-13:0/i-20:0) + Glycerol 3-phosphate => Cytidine monophosphate + PGP(i-13:0/i-20:0); catalysed by CDP-diacylglycerol--glycerol-3-phosphate 3-phosphatidyltransferase, mitochondrial (PGS1); EC 2.7.8.5
6. Water + PGP(i-13:0/i-20:0) => PG(i-13:0/i-20:0) + Phosphate; catalysed by Phosphatidylglycerophosphatase and protein-tyrosine phosphatase 1 (PTPMT1)
7. PG(i-13:0/i-20:0) + CDP-DG(i-17:0/a-21:0) => Cytidine monophosphate + CL(i-13:0/i-20:0/i-17:0/a-21:0); catalysed by Cardiolipin synthase (CRLS1)

## Linked pathways
Glycolysis via Dihydroxyacetone phosphate

## Proteins
Phosphatidate cytidylyltransferase 2 (CDS2, O95674); Cardiolipin synthase (CRLS1, Q9UJA2); CDP-diacylglycerol--glycerol-3-phosphate 3-phosphatidyltransferase, mitochondrial (PGS1, Q32NB8); Glycerol-3-phosphate acyltransferase 1, mitochondrial (GPAM, Q9HCL2); Glycerol-3-phosphate dehydrogenase [NAD(+)], cytoplasmic (GPD1, P21695); Phosphatidylglycerophosphatase and protein-tyrosine phosphatase 1 (PTPMT1, Q8WUK0); 1-acyl-sn-glycerol-3-phosphate acyltransferase epsilon (AGPAT5, Q9NUQ2)

## Metabolites
CDP-DG(i-13:0/i-20:0); CDP-DG(i-17:0/a-21:0); CL(i-13:0/i-20:0/i-17:0/a-21:0); Coenzyme A; Cytidine monophosphate; Cytidine triphosphate; Dihydroxyacetone phosphate; Glycerol 3-phosphate; Hydrogen Ion; Isoeicosanoyl-CoA; Isotridecanoyl-CoA; LPA(i-13:0/0:0); NAD; NADH; PA(i-13:0/i-20:0); PG(i-13:0/i-20:0); PGP(i-13:0/i-20:0); Phosphate; Pyrophosphate; Water

## References
PMID 16678169, PMID 21173190, PMID 22409430, PMID 18238778, PMID 16460752, PMID 24549054, PMID 7772607, PMID 14702039, PMID 17974005